Gut microbiome atlas model msp_0774: Nitrogen metabolism
Organism: Prevotella sp. CAG:1058 (metagenomic species pangenome msp_0774)
5 reactions.
The model file names no subsystems; reactions are grouped by the subsystem or pathway that their identifiers have in BiGG, VMH, KEGG or MetaCyc, so a group may be only a fragment of its pathway.

reaction | equation | compartment | EC | gene rule | PMID
rxn00109: Ammonia:(acceptor) oxidoreductase | NADH + 2 H+ + Hydroxylamine -> H2O + NAD + NH3 | cytosol | 1.7.1.10, 1.7.99.1 | - | -
rxn00388: Nitrile aminohydrolase | 2 H2O + R-CN <-> NH3 + Carboxylic acid | cytosol | 3.5.5.1, 3.5.5.2, 3.5.5.5, 3.5.5.7 | - | -
rxn01016: ATP:carbamate phosphotransferase | ADP + Carbamoylphosphate -> ATP + H+ + Carbamate | cytosol | 2.7.2.2 | - | -
rxn14028: ammonium-hydroxide:NADP+ oxidoreductase | H2O + 3 NAD + NH4OH -> 3 NADH + 3 H+ + Nitrite | cytosol | 1.7.1.4 | - | -
rxn14250: ethylnitronate:oxygen 2-oxidoreductase (nitrite-forming) | O2 + FMNH2 + Ethylnitronate -> H2O + FMN + Acetaldehyde + Nitrite | cytosol | 1.13.12.16 | - | -